One subsystem of No description (dengxiao01/model_contorl), a genome-scale metabolic model of Rhodopirellula baltica SH 1: 3 reactions and 3 genes.
The model file names no subsystems; reactions are grouped by the subsystem or pathway that their identifiers have in BiGG, VMH, KEGG or MetaCyc, so a group may be only a fragment of its pathway.

1. mnxr100348, EC 2.7.1.30
   H(+) + ADP + sn-glycerol 3-phosphate ⇌ ATP + glycerol  (generic compartment 1)
   Genes: glpK;RB3762

2. mnxr115917, EC 3.5.99.6
   alpha-D-glucosamine 6-phosphate + H2O ⇌ beta-D-fructose 6-phosphate + NH4(+)  (generic compartment 1)
   Genes: nagB;RB2532

3. mnxr146751, EC 5.3.1.5
   D-xylose ⇌ D-xylulose  (generic compartment 1)
   Genes: xylA;RB2658

Genes: glpK;RB3762, nagB;RB2532, xylA;RB2658

Subsystem: Alternate Carbon Metabolism